AGORA2 Streptococcus pneumoniae GA47522: Tyrosine metabolism
Organism: Streptococcus pneumoniae GA47522
3 reactions and 4 genes.

- NAD+ + Prephenate → 3-(4-hydroxyphenyl)pyruvate + CO2 + NADH in the cytosol. prephenate dehydrogenase (EC 1.3.1.12), encoded by 760840.3.1290_15.peg. MetaNetX MNXR4402.
- 2-Oxoglutarate + L-tyrosine ⇌ 3-(4-hydroxyphenyl)pyruvate + L-glutamate in the cytosol. Tyrosine Transaminase (EC 2.6.1.1, 2.6.1.5, 2.6.1.57, 2.6.1.9), encoded by 760840.3.1460_21.peg or 760840.3.36_18.peg. KEGG R00734; MetaNetX MNXR105000.
- NADP+ + Prephenate → 3-(4-hydroxyphenyl)pyruvate + CO2 + NADPH in the cytosol. PrephenateNADP+ oxidoreductase(decarboxylating) (EC 1.3.1.13), encoded by CN63_RS09315. MetaNetX MNXR4403.